One subsystem of blankName (QuantitativeBiology/ai-hackathon-humangem), a genome-scale metabolic model of Homo sapiens: 35 reactions and 63 genes.

- linoleate + O2 -> 9(S)-HPODE in the cytosol. linoleate:oxygen 9-oxidoreductase, no gene assigned. Rhea 30291; KEGG R07057; MetaNetX MNXR110767.
- 9(S)-HPODE + H+ + NADPH <-> 9-hydroxyoctadecadienoate + H2O + NADP+ in the cytosol. MAR02438 (EC 1.14.99.1), encoded by PTGS2 or PTGS1.
- linoleate + O2 -> 11-HpODE in the cytosol. linoleate:oxygen 11S-oxidoreductase (EC 1.13.11.45), no gene assigned. PMID 11686005. Rhea 18993; KEGG R05718; MetaNetX MNXR103889.
- linoleate + O2 -> 13(S)-HPODE in the cytosol. Linoleate:oxygen 13-oxidoreductase (EC 1.13.11.12, 1.13.11.33), encoded by ALOX15 or ALOX15B. Rhea 22780; KEGG R03626; MetaNetX MNXR101097.
- 13(S)-HPODE + H+ + NADPH -> 13(S)-HODE + H2O + NADP+ in the cytosol. MAR02441 (EC 1.11.1.9), encoded by GPX7 or PRDX6 or GPX8 or GPX4 or GPX2 or GPX6 or GPX3 or GPX5 or GPX1.
- 13(S)-HPODE + H2O <-> 4-hydroperoxy-2-nonenal + nonanoic acid in the cytosol. MAR02442, no gene assigned. PMID 11408659, 11686005. MetaNetX MNXR103890.
- 4-hydroperoxy-2-nonenal <-> 4-oxo-2-nonenal + H2O in the cytosol. MAR02453, no gene assigned. PMID 11408659, 11686005. MetaNetX MNXR103656.
- 1-hydroperoxy-8-carboxyoctyl-3,4-epoxynon-(2E)-enyl-ether <-> 4-oxo-2-nonenal + azelaic acid + 3 H+ in the cytosol. MAR02451, no gene assigned. PMID 11686005, 11408659. MetaNetX MNXR103893.
- 1-hydroperoxy-8-carboxyoctyl-3,4-epoxynon-(2E)-enyl-ether <-> 3,4-epoxynonanal + azelaic acid + H+ in the cytosol. MAR02452, no gene assigned. PMID 11686005, 11408659. MetaNetX MNXR103892.
- 3,4-epoxynonanal <-> 4-hydroxy-2-nonenal in the cytosol. MAR02454, no gene assigned. PMID 11686005, 11408659. MetaNetX MNXR103891.
- 13(S)-HPODE + ferricytochrome C + H+ <-> 13-oxy-radical-octadecadienoate + ferrocytochrome C + H2O in the cytosol. MAR02443, no gene assigned.
- 13-oxo-(9Z,11E)-tridecadienoate + pentyl radical <-> 13-oxy-radical-octadecadienoate in the cytosol. MAR02444, no gene assigned. PMID 11742529.
- 12,13-epoxylinoleic acid-radical <-> 13-oxy-radical-octadecadienoate in the cytosol. MAR02445, no gene assigned. PMID 11742529.
- 12,13-epoxy-9-alkoxy-(10E)-octadecenoate + ferricytochrome C + H2O <-> 12,13-epoxy-9-hydroperoxy-(10E)-octadecenoate + ferrocytochrome C + H+ in the cytosol. MAR02447, no gene assigned.
- 12,13-epoxy-9-hydroperoxy-(10E)-octadecenoate + monodehydroascorbate <-> 12,13-epoxylinoleic acid-radical + ascorbate + O2 in the cytosol. MAR02446, no gene assigned. PMID 11742529.
- H+ + linoleate + NADPH + O2 -> 9(10)-EpOME + H2O + NADP+ in the cytosol. MAR02455 (EC 1.14.14.1), encoded by CYP3A43 or CYP2D6 or CYP3A5 or CYP2C18 or CYP2E1 or CYP2J2 or CYP19A1 or CYP1B1 or CYP2C9 or CYP2C8 or CYP1A1 or CYP1A2 or CYP4B1 or CYP2U1 or CYP3A4 or CYP3A7 or CYP2C19 or CYP2S1 or CYP4F11 or CYP4Z1 or CYP4F12 or CYP4X1 or CYP4F8 or CYP2B6 or CYP2F1 or CYP2A13 or CYP2A7 or CYP2A6. KEGG R07055; MetaNetX MNXR110765.
- 9(10)-EpOME + H2O <-> 9,10-hydroxyoctadec-12(Z)-enoate in the cytosol. 9(10)-EpOME hydrolase (EC 3.3.2.9, 3.3.2.10), encoded by EPHX2 or EPHX1. PMID 10933884. KEGG R07122; MetaNetX MNXR103854.
- 9,10-hydroxyoctadec-12(Z)-enoate + UDP-glucuronate <-> 9-hydroxy-10-O-D-glucuronoside-(12Z)-octadecenoate + H+ + UDP in the cytosol. MAR02461 (EC 2.4.1.17), encoded by UGT2B10 or UGT2A3 or UGT2B28 or UGT3A1 or UGT2B4 or UGT1A6 or UGT3A2 or UGT2B7 or UGT2A1 or UGT2B15 or UGT2B17 or UGT2B11 or UGT1A5 or UGT1A9 or UGT1A1 or UGT1A8 or UGT1A10 or UGT1A3 or UGT1A7 or UGT1A4. PMID 10933884.
- 10-hydroxy-octadec-(12Z)-enoate-9-beta-D-glucuronide + H+ + UDP <-> 9,10-hydroxyoctadec-12(Z)-enoate + UDP-glucuronate in the cytosol. MAR02463 (EC 2.4.1.17), encoded by UGT2B10 or UGT2A3 or UGT2B28 or UGT3A1 or UGT2B4 or UGT1A6 or UGT3A2 or UGT2B7 or UGT2A1 or UGT2B15 or UGT2B17 or UGT2B11 or UGT1A5 or UGT1A9 or UGT1A1 or UGT1A8 or UGT1A10 or UGT1A3 or UGT1A7 or UGT1A4. PMID 10933884.
- 12,13-hydroxyoctadec-9(z)-enoate + UDP-glucuronate <-> 12-hydroxy-13-O-D-glucuronoside-octadec-(9Z)-enoate + H+ + UDP in the cytosol. MAR02467 (EC 2.4.1.17), encoded by UGT2B10 or UGT2A3 or UGT2B28 or UGT3A1 or UGT2B4 or UGT1A6 or UGT3A2 or UGT2B7 or UGT2A1 or UGT2B15 or UGT2B17 or UGT2B11 or UGT1A5 or UGT1A9 or UGT1A1 or UGT1A8 or UGT1A10 or UGT1A3 or UGT1A7 or UGT1A4. PMID 10933884.
- 12,13-hydroxyoctadec-9(z)-enoate + UDP-glucuronate <-> 12-O-D-glucuronoside-13-hydroxyoctadec-(9Z)-enoate + H+ + UDP in the cytosol. MAR02469 (EC 2.4.1.17), encoded by UGT2B10 or UGT2A3 or UGT2B28 or UGT3A1 or UGT2B4 or UGT1A6 or UGT3A2 or UGT2B7 or UGT2A1 or UGT2B15 or UGT2B17 or UGT2B11 or UGT1A5 or UGT1A9 or UGT1A1 or UGT1A8 or UGT1A10 or UGT1A3 or UGT1A7 or UGT1A4. PMID 10933884.
- H+ + linoleate + NADPH + O2 -> 9(10)-EpOME + H2O + NADP+ in the endoplasmic reticulum. MAR02456 (EC 1.14.14.1), encoded by CYP3A43 or CYP2D6 or CYP3A5 or CYP2C18 or CYP2E1 or CYP2J2 or CYP19A1 or CYP1B1 or CYP2C9 or CYP2C8 or CYP1A1 or CYP1A2 or CYP4B1 or CYP2U1 or CYP3A4 or CYP3A7 or CYP2C19 or CYP2S1 or CYP4F11 or CYP4Z1 or CYP4F12 or CYP4X1 or CYP4F8 or CYP2B6 or CYP2F1 or CYP2A13 or CYP2A7 or CYP2A6. KEGG R07055; MetaNetX MNXR110765.
- 9(10)-EpOME + H2O <-> 9,10-hydroxyoctadec-12(Z)-enoate in the endoplasmic reticulum. 9(10)-EpOME hydrolase (EC 3.3.2.9, 3.3.2.10), encoded by EPHX2 or EPHX1. PMID 10933884. KEGG R07122; MetaNetX MNXR103854.
- 9,10-hydroxyoctadec-12(Z)-enoate + UDP-glucuronate -> 9-hydroxy-10-O-D-glucuronoside-(12Z)-octadecenoate + H+ + UDP in the endoplasmic reticulum. MAR02462 (EC 2.4.1.17), encoded by UGT2B10 or UGT2A3 or UGT2B28 or UGT3A1 or UGT2B4 or UGT1A6 or UGT3A2 or UGT2B7 or UGT2A1 or UGT2B15 or UGT2B17 or UGT2B11 or UGT1A5 or UGT1A9 or UGT1A1 or UGT1A8 or UGT1A10 or UGT1A3 or UGT1A7 or UGT1A4. PMID 10933884. MetaNetX MNXR103856.
- 9,10-hydroxyoctadec-12(Z)-enoate + UDP-glucuronate -> 10-hydroxy-octadec-(12Z)-enoate-9-beta-D-glucuronide + H+ + UDP in the endoplasmic reticulum. MAR02464 (EC 2.4.1.17), encoded by UGT2B10 or UGT2A3 or UGT2B28 or UGT3A1 or UGT2B4 or UGT1A6 or UGT3A2 or UGT2B7 or UGT2A1 or UGT2B15 or UGT2B17 or UGT2B11 or UGT1A5 or UGT1A9 or UGT1A1 or UGT1A8 or UGT1A10 or UGT1A3 or UGT1A7 or UGT1A4. PMID 10933884. MetaNetX MNXR103859.
- H+ + linoleate + NADPH + O2 -> 12(13)-EpOME + H2O + NADP+ in the cytosol. MAR02457 (EC 1.14.14.1), encoded by CYP3A43 or CYP2D6 or CYP3A5 or CYP2C18 or CYP2E1 or CYP2J2 or CYP19A1 or CYP1B1 or CYP2C9 or CYP2C8 or CYP1A1 or CYP1A2 or CYP4B1 or CYP2U1 or CYP3A4 or CYP3A7 or CYP2C19 or CYP2S1 or CYP4F11 or CYP4Z1 or CYP4F12 or CYP4X1 or CYP4F8 or CYP2B6 or CYP2F1 or CYP2A13 or CYP2A7 or CYP2A6. KEGG R07056; MetaNetX MNXR110766.
- 12(13)-EpOME + H2O <-> 12,13-hydroxyoctadec-9(z)-enoate in the cytosol. MAR02465 (EC 3.3.2.9, 3.3.2.10), encoded by EPHX2 or EPHX1. PMID 10933884. MetaNetX MNXR103853.
- H+ + linoleate + NADPH + O2 -> 12(13)-EpOME + H2O + NADP+ in the endoplasmic reticulum. MAR02458 (EC 1.14.14.1), encoded by CYP3A43 or CYP2D6 or CYP3A5 or CYP2C18 or CYP2E1 or CYP2J2 or CYP19A1 or CYP1B1 or CYP2C9 or CYP2C8 or CYP1A1 or CYP1A2 or CYP4B1 or CYP2U1 or CYP3A4 or CYP3A7 or CYP2C19 or CYP2S1 or CYP4F11 or CYP4Z1 or CYP4F12 or CYP4X1 or CYP4F8 or CYP2B6 or CYP2F1 or CYP2A13 or CYP2A7 or CYP2A6. KEGG R07056; MetaNetX MNXR110766.
- 12(13)-EpOME + H2O <-> 12,13-hydroxyoctadec-9(z)-enoate in the endoplasmic reticulum. MAR02466 (EC 3.3.2.9, 3.3.2.10), encoded by EPHX2 or EPHX1. PMID 10933884. MetaNetX MNXR103853.
- 12,13-hydroxyoctadec-9(z)-enoate + UDP-glucuronate -> 12-hydroxy-13-O-D-glucuronoside-octadec-(9Z)-enoate + H+ + UDP in the endoplasmic reticulum. MAR02468 (EC 2.4.1.17), encoded by UGT2B10 or UGT2A3 or UGT2B28 or UGT3A1 or UGT2B4 or UGT1A6 or UGT3A2 or UGT2B7 or UGT2A1 or UGT2B15 or UGT2B17 or UGT2B11 or UGT1A5 or UGT1A9 or UGT1A1 or UGT1A8 or UGT1A10 or UGT1A3 or UGT1A7 or UGT1A4. PMID 10933884. MetaNetX MNXR103855.
- 12,13-hydroxyoctadec-9(z)-enoate + UDP-glucuronate -> 12-O-D-glucuronoside-13-hydroxyoctadec-(9Z)-enoate + H+ + UDP in the endoplasmic reticulum. MAR02470 (EC 2.4.1.17), encoded by UGT2B10 or UGT2A3 or UGT2B28 or UGT3A1 or UGT2B4 or UGT1A6 or UGT3A2 or UGT2B7 or UGT2A1 or UGT2B15 or UGT2B17 or UGT2B11 or UGT1A5 or UGT1A9 or UGT1A1 or UGT1A8 or UGT1A10 or UGT1A3 or UGT1A7 or UGT1A4. PMID 10933884. MetaNetX MNXR103858.
- 12,13-epoxy-9-alkoxy-(10E)-octadecenoate + H+ <-> octanoate radical + trans-4,5-epoxy-(2E)-decenal in the cytosol. MAR02448, no gene assigned. PMID 11742529.
- 12,13-epoxy-9-alkoxy-(10E)-octadecenoate + H2O -> 9,10-12,13-diepoxy-octadecanoate + hydroxide in the cytosol. MAR02449, no gene assigned. PMID 11686005, 11408659.
- 9,10-12,13-diepoxy-octadecanoate + O2 -> 1-hydroperoxy-8-carboxyoctyl-3,4-epoxynon-(2E)-enyl-ether in the cytosol. MAR02450, no gene assigned. PMID 11686005, 11408659.
- 9,10-12,13-diepoxy-octadecanoate -> 12,13-epoxy-9-alkoxy-(10E)-octadecenoate + H+ in the cytosol. MAR03830 (EC 4.2.1.17), no gene assigned. PMID 11408659, 11686005.

Subsystem: Linoleate metabolism